Cardiolipin Biosynthesis CL(12:0/17:0/19:0/i-24:0) (SMP0190942)

Organism: Homo sapiens
Category: Metabolite Pathway / Metabolic

Summary
Cardiolipin (CL) is an important component of the inner mitochondrial membrane where it constitutes about 20% of the total lipid composition. It is essential for the optimal function of numerous enzymes that are involved in mitochondrial energy metabolism (Wikipedia). Cardiolipin biosynthesis occurs mainly in the mitochondria, but there also exists an alternative synthesis route for CDP-diacylglycerol that takes place in the endoplasmic reticulum. This second route may supplement this pathway. All membrane-localized enzymes are coloured dark green in the image. First, dihydroxyacetone phosphate (or glycerone phosphate) from glycolysis is used by the cytosolic enzyme glycerol-3-phosphate dehydrogenase [NAD(+)] to synthesize sn-glycerol 3-phosphate. Second, the mitochondrial outer membrane enzyme glycerol-3-phosphate acyltransferase esterifies an acyl-group to the sn-1 position of sn-glycerol 3-phosphate to form 1-acyl-sn-glycerol 3-phosphate (lysophosphatidic acid or LPA). Third, the enzyme 1-acyl-sn-glycerol-3-phosphate acyltransferase converts LPA into phosphatidic acid (PA or 1,2-diacyl-sn-glycerol 3-phosphate) by esterifying an acyl-group to the sn-2 position of the glycerol backbone. PA is then transferred to the inner mitochondrial membrane to continue cardiolipin synthesis. Fourth, magnesium-dependent phosphatidate cytidylyltransferase catalyzes the conversion of PA into CDP-diacylglycerol. Fifth, CDP-diacylglycerol--glycerol-3-phosphate 3-phosphatidyltransferase synthesizes phosphatidylglycerophosphate (PGP). Sixth, phosphatidylglycerophosphatase and protein-tyrosine phosphatase dephosphorylates PGP to form phosphatidylglycerol (PG). Last, cardiolipin synthase catalyzes the synthesis of cardiolipin by transferring a phosphatidyl group from a second CDP-diacylglycerol to PG. It requires a divalent metal cation cofactor.

References
PMID 16678169, PMID 21173190, PMID 22409430, PMID 16460752, PMID 24549054, PMID 7772607, PMID 14702039, PMID 17974005